Chlorocyclohexane and chlorobenzene degradation in Bacillus cereus FRI-35
Subsystem of Path2Models BMID000000142360, a genome-scale metabolic model of Bacillus cereus FRI-35. It holds 1 reaction and 2 genes.
The model assigns no subsystems; reactions are grouped by the KEGG pathway of their KEGG reaction, so a group may be only a fragment of its pathway. Arrows are two-way because the pipeline did not curate directions.

1. Chloroacetic acid halidohydrolase, EC 3.8.1.10, 3.8.1.2, 3.8.1.3, 3.8.1.9
   H(+) + glycolate + Cl(-) <-> chloroacetate + H2O  (intracellular)
   Genes: BCK_08315 or BCK_18455
   KEGG R05287